# Cardiolipin Biosynthesis CL(15:0/16:0/16:0/23:1(9Z)) (SMP0010881, PW011739)

Organism: Saccharomyces cerevisiae
Category: Metabolic

## Summary
The biosynthesis of cardiolipin (CL) begins in the endoplasmic reticulum. Glycerone phosphate interacts with an NADPH resulting in the release of NADP and glycerol 3-phosphate. Glycerol 3-phosphate reacts with glycerol-3-phosphate O-acyltransferase resulting in the release of 1-acyl-sn-glycerol 3-phosphate (lysophosphatidic acid or LysoPA). The resulting compound reacts with an acyl-CoA via lysophosphatidate acyltransferase, resulting in the release of a phosphatidic acid (PA or 1,2-diacyl-sn-glycerol 3-phosphate). Phosphatidic acid is transported to the mitochondrial outer membrane. Once in, it gets transported into the mitochondrial inner membrane. The phosphatidic acid reacts with cytidine triphosphate through a phosphatidate cytidyltransferase resulting in the release of a CDP-diacylglycerol (CDP-DG). The resulting compound reacts with a glycerol 3-phosphate through a CDP-diacylglycerol-glycerol-3-phosphate 3-phosphatidyltransferase resulting in the release of cytidine monophosphate and phosphatidylglycerophosphate (PGP). PGP reacts with phosphatidylglycerophosphatase GEP4 resulting in the release of phosphatidylglycerol (PG). PG reacts with a CDP-DG through a cardiolipin synthase resulting in the release of CL and cytidine monophosphate. Cardiolipin remodelling begins with the removal of an acyl chain to form 1-monolysocardiolipin (1-MLCL) via the lipase Cld1p. This is followed by the enzyme Taz1p transferring an acyl chain from a phospholipid (e.g. phosphatidylcholine) to reform cardiolipin.

## Reactions and transport
1. Hydrogen Ion + Glycerone phosphate + NADPH => NADP + Glycerol 3-phosphate
2. (2E)-Hexadecenoyl-CoA + Glycerol 3-phosphate => Coenzyme A + 1-palmitoylglycerol 3-phosphate; enzyme: Glycerol-3-phosphate O-acyltransferase (GPT2, SCT1)
3. Palmityl-CoA + 1-palmitoylglycerol 3-phosphate => Coenzyme A + PA(15:0/16:0); enzyme: oleoyl-CoA: lysophosphatidate acyltransferase (LOA1, ALE1, TGL4, SLC1, TGL5)
4. Transport: PA(15:0/16:0) [Endoplasmic Reticulum] => PA(15:0/16:0) [Mitochondrial Outer Membrane]; transporter: ERMES COMPLEX (MMM1, MDM12, MDM10, MDM34)
5. Transport: PA(15:0/16:0) [Mitochondrial Outer Membrane] => PA(15:0/16:0) [Inner Membrane]; transporter: Ups1/Mdm35p heterodimer (UPS1, MDM35)
6. Cytidine triphosphate + Hydrogen Ion + PA(15:0/16:0) => CDP-DG(15:0/16:0) + Pyrophosphate; enzyme: Phosphatidate cytidylyltransferase (CDS1, TAM41); EC 2.7.7.41
7. CDP-DG(15:0/16:0) + Glycerol 3-phosphate => Cytidine monophosphate + PGP(15:0/16:0) + Hydrogen Ion; enzyme: CDP-diacylglycerol--glycerol-3-phosphate 3-phosphatidyltransferase (PGS1); EC 2.7.8.5
8. PGP(15:0/16:0) + Water => PG(15:0/16:0) + Phosphate; enzyme: Phosphatidylglycerophosphatase GEP4, mitochondrial (GEP4); EC 3.1.3.27
9. PG(15:0/16:0) + CDP-DG(16:0/23:1(9Z)) => Cytidine monophosphate + CL(15:0/16:0/16:0/23:1(9Z)) + Hydrogen Ion; enzyme: Cardiolipin synthase (CMP-forming) (CRD1); EC 2.7.8.41
10. CL(15:0/16:0/16:0/23:1(9Z)) => CL(15:0/16:0/16:0/23:1(9Z)) (the change is not specified)
11. CL(15:0/16:0/16:0/23:1(9Z)) => 1-MLCL(0:0/15:0/16:0/16:0); enzyme: lipase Cldp1 (CENPK1137D_3078)
12. 1-MLCL(0:0/15:0/16:0/16:0) => 2-MLCL(15:0/16:0/16:0/0:0)
13. 2-MLCL(15:0/16:0/16:0/0:0) => 2-MLCL(15:0/16:0/16:0/0:0) (the change is not specified)
14. 2-MLCL(15:0/16:0/16:0/0:0) => CL(15:0/16:0/16:0/23:1(9Z)); enzyme: transacylase Taz1p (CENPK1137D_1833)

## Proteins
Glycerol-3-phosphate O-acyltransferase 2 (GPT2, P36148); Glycerol-3-phosphate O-acyltransferase 1 (SCT1, P32784); acyl-CoA:lyso-phospholipid acyltransferase (ALE1, Q08548); Probable 1-acyl-sn-glycerol-3-phosphate acyltransferase (SLC1, P33333); Lipase 4 (TGL4, P36165); Lysophosphatidic acid:oleoyl-CoA acyltransferase 1 (LOA1, Q06508); Lipase 5 (TGL5, Q12043); CDP-diacylglycerol--glycerol-3-phosphate 3-phosphatidyltransferase (PGS1, P25578); Phosphatidate cytidylyltransferase, mitochondrial (TAM41, P53230); Phosphatidylglycerophosphatase GEP4, mitochondrial (GEP4, P38812); Protein UPS1, mitochondrial (UPS1, Q05776); Mitochondrial distribution and morphology protein 34 (MDM34, P53083); Phosphatidate cytidylyltransferase (CDS1, P38221); Mitochondrial distribution and morphology protein 35 (MDM35, O60200); Maintenance of mitochondrial morphology protein 1 (MMM1, P41800); Mitochondrial distribution and morphology protein 10 (MDM10, P18409); Mitochondrial distribution and morphology protein 12 (MDM12, Q92328); Cardiolipin synthase (CMP-forming) (CRD1, Q07560); lipase Cldp1 (CENPK1137D_3078, N1P9W4); transacylase Taz1p (CENPK1137D_1833, N1NWI7)

## Metabolites
(2E)-Hexadecenoyl-CoA; 1-MLCL(0:0/15:0/16:0/16:0); 1-palmitoylglycerol 3-phosphate; 2-MLCL(15:0/16:0/16:0/0:0); CDP-DG(15:0/16:0); CDP-DG(16:0/23:1(9Z)); CL(15:0/16:0/16:0/23:1(9Z)); Coenzyme A; Cytidine monophosphate; Cytidine triphosphate; Glycerol 3-phosphate; Glycerone phosphate; Hydrogen Ion; NADP; NADPH; PA(15:0/16:0); PG(15:0/16:0); PGP(15:0/16:0); Palmityl-CoA; Phosphate; Pyrophosphate; Water